A KEGG organism pathway
Organism: Chlamydia trachomatis RC-J/966 (Prokaryotes > Bacteria > Chlamydiota > Chlamydia)
The steps and any description are KEGG's general ones. This genome's genes are matched to them by orthology.

Reactions:
D-Mannose 6-phosphate <=> D-Mannose 1-phosphate (R01818, EC 5.4.2.8). Catalysed by phosphomannomutase: CTRC966_01525.
D-Fructose 6-phosphate => D-Fructose 1,6-bisphosphate. ATP + D-Fructose 6-phosphate <=> ADP + D-Fructose 1,6-bisphosphate (R00756, EC 2.7.1.11). Catalysed by 6-phosphofructokinase 1: CTRC966_01065.
D-Fructose 6-phosphate <=> D-Fructose 1,6-bisphosphate. Diphosphate + D-Fructose 6-phosphate <=> Orthophosphate + D-Fructose 1,6-bisphosphate (R00764, EC 2.7.1.90). Catalysed by diphosphate-dependent phosphofructokinase: CTRC966_01075.
D-Fructose 1,6-bisphosphate <=> D-Glyceraldehyde 3-phosphate. D-Fructose 1,6-bisphosphate <=> Glycerone phosphate + D-Glyceraldehyde 3-phosphate (R01068, EC 4.1.2.13). Catalysed by fructose-bisphosphate aldolase, class I: CTRC966_01115.
D-Glyceraldehyde 3-phosphate <=> Glycerone phosphate (R01015, EC 5.3.1.1). Catalysed by triosephosphate isomerase (TIM): tpiA (CTRC966_01695).
D-Fructose 1-phosphate <=> Glycerone phosphate + D-Glyceraldehyde (R02568, EC 4.1.2.13). Catalysed by fructose-bisphosphate aldolase, class I: CTRC966_01115.

This pathway is Fructose and mannose metabolism - Chlamydia trachomatis RC-J/966.
KEGG pathway ctmj00051
Class: Metabolism > Carbohydrate metabolism
